Pathway: Biosynthesis of cofactors - Cyanobium gracile (part 2 of 2)
KEGG pathway cgc01240
Organism: Cyanobium gracile (Prokaryotes > Bacteria > Cyanobacteriota > Cyanobium)
Genes are placed on KEGG's reference pathway by orthology. The organism may not use every step.

Riboflavin biosynthesis, plants and bacteria, GTP => riboflavin/FMN/FAD (module M00125, partly present)
Step 2: 2,5-Diamino-6-(5-phospho-D-ribosylamino)pyrimidin-4(3H)-one => 5-Amino-6-(5'-phosphoribosylamino)uracil. 2,5-Diamino-6-(5-phospho-D-ribosylamino)pyrimidin-4(3H)-one + H2O <=> 5-Amino-6-(5'-phosphoribosylamino)uracil + Ammonia (R03459, EC 3.5.4.26). Catalysed by diaminohydroxyphosphoribosylaminopyrimidine deaminase / 5-amino-6-(5-phosphoribosylamino)uracil reductase: Cyagr_1250.
Step 3: 5-Amino-6-(5'-phosphoribosylamino)uracil => 5-Amino-6-(5'-phospho-D-ribitylamino)uracil. 5-Amino-6-(5'-phospho-D-ribitylamino)uracil + NADP+ <=> 5-Amino-6-(5'-phosphoribosylamino)uracil + NADPH + H+ (R03458, EC 1.1.1.193). Catalysed by diaminohydroxyphosphoribosylaminopyrimidine deaminase / 5-amino-6-(5-phosphoribosylamino)uracil reductase: Cyagr_1250.
Step 4: 5-Amino-6-(5'-phospho-D-ribitylamino)uracil => 5-Amino-6-(1-D-ribitylamino)uracil. Reaction R07280. No gene is listed for this step.
Step 5: New starting compound: D-Ribulose 5-phosphate => L-3,4-Dihydroxybutan-2-one 4-phosphate. D-Ribulose 5-phosphate <=> L-3,4-Dihydroxybutan-2-one 4-phosphate + Formate (R07281, EC 4.1.99.12). Catalysed by 3,4-dihydroxy 2-butanone 4-phosphate synthase / GTP cyclohydrolase II: Cyagr_0592.
Step 6: 5-Amino-6-(1-D-ribitylamino)uracil + L-3,4-Dihydroxybutan-2-one 4-phosphate => 6,7-Dimethyl-8-(D-ribityl)lumazine. 5-Amino-6-(1-D-ribitylamino)uracil + L-3,4-Dihydroxybutan-2-one 4-phosphate <=> 6,7-Dimethyl-8-(D-ribityl)lumazine + 2 H2O + Orthophosphate (R04457, EC 2.5.1.78). Catalysed by 6,7-dimethyl-8-ribityllumazine synthase: Cyagr_2275.
Step 7: 6,7-Dimethyl-8-(D-ribityl)lumazine => Riboflavin. 2 6,7-Dimethyl-8-(D-ribityl)lumazine <=> Riboflavin + 5-Amino-6-(1-D-ribitylamino)uracil (R00066, EC 2.5.1.9). Catalysed by riboflavin synthase: Cyagr_3208.
Step 8: Riboflavin => FMN. ATP + Riboflavin <=> ADP + FMN (R00549, EC 2.7.1.26). Catalysed by riboflavin kinase / FMN adenylyltransferase: Cyagr_1238.
Step 9: FMN => FAD. ATP + FMN <=> Diphosphate + FAD (R00161, EC 2.7.7.2). Catalysed by riboflavin kinase / FMN adenylyltransferase: Cyagr_1238.

Cobalamin biosynthesis, cobyrinate a,c-diamide => cobalamin (module M00122, partly present)
Step 1: Cob(II)yrinate a,c diamide => Adenosyl cobyrinate a,c diamide. 2 ATP + 2 Cob(II)yrinate a,c diamide + [Reduced NADPH---hemoprotein reductase] <=> 2 Triphosphate + 2 Adenosyl cobyrinate a,c diamide + [Oxidized NADPH---hemoprotein reductase] (R12184, EC 2.5.1.17). Catalysed by cob(I)alamin adenosyltransferase: Cyagr_2056; cob(I)alamin adenosyltransferase: Cyagr_0053, Cyagr_1672.
Step 2: Adenosyl cobyrinate a,c diamide => Adenosyl cobyrinate hexaamide. Adenosyl cobyrinate a,c diamide + 4 L-Glutamine + 4 ATP + 4 H2O <=> Adenosyl cobyrinate hexaamide + 4 L-Glutamate + 4 Orthophosphate + 4 ADP (R05225, EC 6.3.5.10). Catalysed by adenosylcobyric acid synthase: Cyagr_1175.
Step 3: Adenosyl cobyrinate hexaamide => Adenosyl cobinamide. ATP + Adenosyl cobyrinate hexaamide + (R)-1-Aminopropan-2-ol <=> ADP + Orthophosphate + Adenosyl cobinamide (R07302, EC 6.3.1.10). Catalysed by adenosylcobinamide-phosphate synthase: Cyagr_1361.
Step 4: Adenosyl cobinamide => Adenosyl cobinamide phosphate. Adenosyl cobinamide + ATP <=> Adenosyl cobinamide phosphate + ADP (R05221, EC 2.7.1.156). Catalysed by adenosylcobinamide kinase / adenosylcobinamide-phosphate guanylyltransferase: Cyagr_0539. Alternatively: Adenosyl cobinamide + GTP <=> Adenosyl cobinamide phosphate + GDP (R06558, EC 2.7.1.156). Catalysed by adenosylcobinamide kinase / adenosylcobinamide-phosphate guanylyltransferase: Cyagr_0539.
* Alternative to steps 3-4: Adenosyl cobyrinate hexaamide => Adenosyl cobinamide phosphate. Adenosyl cobyrinate hexaamide + D-1-Aminopropan-2-ol O-phosphate + ATP <=> Adenosyl cobinamide phosphate + ADP + Orthophosphate (R06529, EC 6.3.1.10). Catalysed by adenosylcobinamide-phosphate synthase: Cyagr_1361.
Step 5: Adenosyl cobinamide phosphate => Adenosine-GDP-cobinamide. Adenosyl cobinamide phosphate + GTP <=> Adenosine-GDP-cobinamide + Diphosphate (R05222, EC 2.7.7.62). Catalysed by adenosylcobinamide kinase / adenosylcobinamide-phosphate guanylyltransferase: Cyagr_0539.
Step 6: New starting compound: Dimethylbenzimidazole => N1-(5-Phospho-alpha-D-ribosyl)-5,6-dimethylbenzimidazole. Reaction R04148. No gene is listed for this step.
Step 7: N1-(5-Phospho-alpha-D-ribosyl)-5,6-dimethylbenzimidazole => alpha-Ribazole. Reaction R04594. No gene is listed for this step.
Step 8: Adenosine-GDP-cobinamide + alpha-Ribazole => Cobamide coenzyme. Cobamide coenzyme + GMP <=> Adenosine-GDP-cobinamide + alpha-Ribazole (R05223, EC 2.7.8.26). Catalysed by adenosylcobinamide-GDP ribazoletransferase: Cyagr_2090.

De novo pyrimidine biosynthesis, glutamine (+ PRPP) => UMP (module M00051, partly present)
Step 1: L-Glutamine => Carbamoyl phosphate. 2 ATP + L-Glutamine + HCO3- + H2O <=> 2 ADP + Orthophosphate + L-Glutamate + Carbamoyl phosphate (R00575, EC 6.3.5.5). Catalysed by carbamoyl-phosphate synthase large subunit: Cyagr_0818; carbamoyl-phosphate synthase small subunit: Cyagr_0433.
Step 2: Carbamoyl phosphate => N-Carbamoyl-L-aspartate. Carbamoyl phosphate + L-Aspartate <=> Orthophosphate + N-Carbamoyl-L-aspartate (R01397, EC 2.1.3.2). Catalysed by aspartate carbamoyltransferase catalytic subunit: Cyagr_1892.
Step 3: N-Carbamoyl-L-aspartate => (S)-Dihydroorotate. (S)-Dihydroorotate + H2O <=> N-Carbamoyl-L-aspartate (R01993, EC 3.5.2.3). Catalysed by dihydroorotase: Cyagr_0064, Cyagr_0350.
Step 4: (S)-Dihydroorotate => Orotate. (S)-Dihydroorotate + Fumarate <=> Orotate + Succinate (R01867, EC 1.3.98.1). Catalysed by dihydroorotate dehydrogenase (fumarate): Cyagr_3414. Alternatively: (S)-Dihydroorotate + Quinone <=> Orotate + Hydroquinone (R01868, EC 1.3.5.2). Catalysed by dihydroorotate dehydrogenase: Cyagr_2760.
Step 5: Orotate + 5-Phospho-alpha-D-ribose 1-diphosphate => Orotidine 5'-phosphate. Orotidine 5'-phosphate + Diphosphate <=> Orotate + 5-Phospho-alpha-D-ribose 1-diphosphate (R01870, EC 2.4.2.10). Catalysed by orotate phosphoribosyltransferase: Cyagr_2101; uridine monophosphate synthetase: Cyagr_3422.
Step 6: Orotidine 5'-phosphate => UMP. Orotidine 5'-phosphate <=> UMP + CO2 (R00965, EC 4.1.1.23). Catalysed by orotidine-5'-phosphate decarboxylase: Cyagr_3102; uridine monophosphate synthetase: Cyagr_3422.

Ubiquinone biosynthesis, prokaryotes, chorismate (+ polyprenyl-PP) => ubiquinol (module M00117, partly present)
Step 1: Chorismate <=> 4-Hydroxybenzoate. 4-Hydroxybenzoate + Pyruvate <=> Chorismate (R01302, EC 4.1.3.40). Catalysed by chorismate lyase: Cyagr_2701.
Step 2: 4-Hydroxybenzoate + all-trans-Polyprenyl diphosphate => 4-Hydroxy-3-polyprenylbenzoate. all-trans-Polyprenyl diphosphate + 4-Hydroxybenzoate <=> 4-Hydroxy-3-polyprenylbenzoate + Diphosphate (R05000, EC 2.5.1.39). Catalysed by 4-hydroxybenzoate polyprenyltransferase: Cyagr_3237.
Step 3: 4-Hydroxy-3-polyprenylbenzoate => 2-Polyprenylphenol. 2-Polyprenylphenol + CO2 <=> 4-Hydroxy-3-polyprenylbenzoate (R04985, EC 4.1.1.98). Catalysed by 4-hydroxy-3-polyprenylbenzoate decarboxylase: Cyagr_0410; flavin prenyltransferase: Cyagr_0709.
Step 4: 2-Polyprenylphenol => 2-Polyprenyl-6-hydroxyphenol. Reaction R08768. No gene is listed for this step.
Step 5: 2-Polyprenyl-6-hydroxyphenol => 2-Polyprenyl-6-methoxyphenol. 2-Polyprenyl-6-hydroxyphenol + S-Adenosyl-L-methionine <=> 2-Polyprenyl-6-methoxyphenol + S-Adenosyl-L-homocysteine (R08769, EC 2.1.1.222). Catalysed by 2-polyprenyl-6-hydroxyphenyl methylase / 3-demethylubiquinone-9 3-methyltransferase: Cyagr_0408.
Step 6: 2-Polyprenyl-6-methoxyphenol => 2-Methoxy-6-all-trans-polyprenyl-1,4-benzoquinol. 2-Polyprenyl-6-methoxyphenol + Oxygen <=> 2-Methoxy-6-all-trans-polyprenyl-1,4-benzoquinol + H2O (R12658, EC 1.14.13.-). Catalysed by 2-octaprenyl-6-methoxyphenol hydroxylase: Cyagr_0794.
Step 7: 2-Methoxy-6-all-trans-polyprenyl-1,4-benzoquinol => 5-Methoxy-2-methyl-3-(all-trans-polyprenyl)benzene-1,4-diol. Reaction R09737. No gene is listed for this step.
Step 8: 5-Methoxy-2-methyl-3-(all-trans-polyprenyl)benzene-1,4-diol => 3-Demethylubiquinol. Reaction R12067. No gene is listed for this step.
Step 9: 3-Demethylubiquinol => Ubiquinol. S-Adenosyl-L-methionine + 3-Demethylubiquinol <=> S-Adenosyl-L-homocysteine + Ubiquinol (R12657, EC 2.1.1.64). Catalysed by 2-polyprenyl-6-hydroxyphenyl methylase / 3-demethylubiquinone-9 3-methyltransferase: Cyagr_0408.

Thiamine biosynthesis, prokaryotes, AIR (+ DXP/glycine) => TMP/TPP (module M00895, partly present)
Step 1: Sulfur-carrier protein => Adenylyl-[sulfur-carrier protein]. Reaction R07459. No gene is listed for this step.
Step 2: Adenylyl-[sulfur-carrier protein] => Thiocarboxy-[sulfur-carrier protein]. Reaction R07461. No gene is listed for this step.
Step 3: New starting compound: Glycine => Iminoglycine. Glycine + Oxygen <=> Iminoglycine + Hydrogen peroxide (R07463, EC 1.4.3.19). Catalysed by glycine oxidase: Cyagr_2741.
Step 4: 1-Deoxy-D-xylulose 5-phosphate + Iminoglycine + Thiocarboxy-[sulfur-carrier protein] => 2-[(2R,5Z)-2-Carboxy-4-methylthiazol-5(2H)-ylidene]ethyl phosphate. 1-Deoxy-D-xylulose 5-phosphate + Iminoglycine + Thiocarboxy-[sulfur-carrier protein] <=> 2-[(2R,5Z)-2-Carboxy-4-methylthiazol-5(2H)-ylidene]ethyl phosphate + Sulfur-carrier protein + 2 H2O (R10247, EC 2.8.1.10). Catalysed by thiazole synthase: Cyagr_2305.
Step 5: 2-[(2R,5Z)-2-Carboxy-4-methylthiazol-5(2H)-ylidene]ethyl phosphate => 2-(2-Carboxy-4-methylthiazol-5-yl)ethyl phosphate. Reaction R09977. No gene is listed for this step.
Step 6: New starting compound: Aminoimidazole ribotide => 4-Amino-2-methyl-5-(phosphooxymethyl)pyrimidine. Aminoimidazole ribotide + S-Adenosyl-L-methionine <=> 4-Amino-2-methyl-5-(phosphooxymethyl)pyrimidine + 5'-Deoxyadenosine + L-Methionine + Formate + CO (R03472, EC 4.1.99.17). Catalysed by phosphomethylpyrimidine synthase: Cyagr_2202.
Step 7: 4-Amino-2-methyl-5-(phosphooxymethyl)pyrimidine => 4-Amino-5-hydroxymethyl-2-methylpyrimidine diphosphate. Reaction R04509. No gene is listed for this step.
Step 8: 4-Amino-5-hydroxymethyl-2-methylpyrimidine diphosphate + 2-(2-Carboxy-4-methylthiazol-5-yl)ethyl phosphate => Thiamin monophosphate. 4-Amino-5-hydroxymethyl-2-methylpyrimidine diphosphate + 2-(2-Carboxy-4-methylthiazol-5-yl)ethyl phosphate <=> Thiamin monophosphate + Diphosphate + CO2 (R10712, EC 2.5.1.3). Catalysed by thiamine-phosphate pyrophosphorylase: Cyagr_1237.
Step 9: Thiamin monophosphate => Thiamin diphosphate. ATP + Thiamin monophosphate <=> ADP + Thiamin diphosphate (R00617, EC 2.7.4.16). Catalysed by thiamine-monophosphate kinase: Cyagr_2331.

Pyridoxal phosphate biosynthesis, erythrose-4P => pyridoxal-P (module M00124, partly present)
Step 1: D-Erythrose 4-phosphate <=> 4-Phospho-D-erythronate. Reaction R01825. No gene is listed for this step.
Step 2: 4-Phospho-D-erythronate <=> 2-Oxo-3-hydroxy-4-phosphobutanoate. Reaction R04210. No gene is listed for this step.
Step 3: 2-Oxo-3-hydroxy-4-phosphobutanoate <=> O-Phospho-4-hydroxy-L-threonine. Reaction R05085. No gene is listed for this step.
Step 4: O-Phospho-4-hydroxy-L-threonine => 2-Amino-3-oxo-4-phosphonooxybutyrate. O-Phospho-4-hydroxy-L-threonine + NAD+ <=> 2-Amino-3-oxo-4-phosphonooxybutyrate + NADH + H+ (R05681, EC 1.1.1.262). Catalysed by 4-hydroxythreonine-4-phosphate dehydrogenase: Cyagr_2327.
Step 5: 2-Amino-3-oxo-4-phosphonooxybutyrate => 3-Amino-2-oxopropyl phosphate. 2-Amino-3-oxo-4-phosphonooxybutyrate <=> 3-Amino-2-oxopropyl phosphate + CO2 (R07406, EC 1.1.1.262). Catalysed by 4-hydroxythreonine-4-phosphate dehydrogenase: Cyagr_2327.
Step 6: 3-Amino-2-oxopropyl phosphate => Pyridoxine phosphate. 3-Amino-2-oxopropyl phosphate + 1-Deoxy-D-xylulose 5-phosphate <=> Pyridoxine phosphate + Orthophosphate + 2 H2O (R05838, EC 2.6.99.2). Catalysed by pyridoxine 5-phosphate synthase: Cyagr_0903.
Step 7: Pyridoxine phosphate => Pyridoxal phosphate. Pyridoxine phosphate + Oxygen <=> Hydrogen peroxide + Pyridoxal phosphate (R00278, EC 1.4.3.5). Catalysed by pyridoxamine 5'-phosphate oxidase: Cyagr_0854, Cyagr_1991.

C1-unit interconversion, prokaryotes (module M00140, partly present)
Step 1: Tetrahydrofolate => 5,10-Methylenetetrahydrofolate. 5,10-Methylenetetrahydrofolate + Glycine + H2O <=> Tetrahydrofolate + L-Serine (R00945, EC 2.1.2.1). Catalysed by glycine hydroxymethyltransferase: Cyagr_2074.
Step 2: 5,10-Methylenetetrahydrofolate <=> 5,10-Methenyltetrahydrofolate. 5,10-Methylenetetrahydrofolate + NADP+ <=> 5,10-Methenyltetrahydrofolate + NADPH (R01220, EC 1.5.1.5). Catalysed by methylenetetrahydrofolate dehydrogenase (NADP+) / methenyltetrahydrofolate cyclohydrolase: Cyagr_0318.
Step 3: 5,10-Methenyltetrahydrofolate <=> 10-Formyltetrahydrofolate. 5,10-Methenyltetrahydrofolate + H2O <=> 10-Formyltetrahydrofolate + H+ (R01655, EC 3.5.4.9). Catalysed by methylenetetrahydrofolate dehydrogenase (NADP+) / methenyltetrahydrofolate cyclohydrolase: Cyagr_0318.
Step 4: 10-Formyltetrahydrofolate => Tetrahydrofolate. Reaction R00943. No gene is listed for this step.

Pantothenate biosynthesis, valine/L-aspartate => pantothenate (module M00119, partly present)
Step 1: L-Valine <=> 3-Methyl-2-oxobutanoic acid. L-Valine + 2-Oxoglutarate <=> 3-Methyl-2-oxobutanoic acid + L-Glutamate (R01214, EC 2.6.1.42). Catalysed by branched-chain amino acid aminotransferase: Cyagr_0566.
Step 2: 3-Methyl-2-oxobutanoic acid => 2-Dehydropantoate. 5,10-Methylenetetrahydrofolate + 3-Methyl-2-oxobutanoic acid + H2O <=> Tetrahydrofolate + 2-Dehydropantoate (R01226, EC 2.1.2.11). Catalysed by 3-methyl-2-oxobutanoate hydroxymethyltransferase: Cyagr_1354.
Step 3: 2-Dehydropantoate => (R)-Pantoate. Reaction R02472. No gene is listed for this step.
Step 4: New starting compound: L-Aspartate => beta-Alanine. Reaction R00489. No gene is listed for this step.
Step 5: (R)-Pantoate + beta-Alanine => Pantothenate. ATP + (R)-Pantoate + beta-Alanine <=> AMP + Diphosphate + Pantothenate (R02473, EC 6.3.2.1). Catalysed by pantoate ligase / CMP/dCMP kinase: Cyagr_1643.

Further reactions
* Coproporphyrin III => Fe-coproporphyrin III. Fe-coproporphyrin III + 2 H+ <=> Coproporphyrin III + Fe2+ (R11329, EC 4.99.1.9). Catalysed by protoporphyrin/coproporphyrin ferrochelatase: Cyagr_0051.
* D-Fructose 6-phosphate => D-Mannose 6-phosphate. D-Mannose 6-phosphate <=> D-Fructose 6-phosphate (R00772, EC 5.3.1.8). Catalysed by mannose-6-phosphate isomerase: Cyagr_0910.
* 7,8-Dihydroneopterin => 6-(Hydroxymethyl)-7,8-dihydropterin. 7,8-Dihydroneopterin <=> Glycolaldehyde + 6-(Hydroxymethyl)-7,8-dihydropterin (R03504, EC 4.1.2.25). Catalysed by 7,8-dihydroneopterin aldolase/epimerase/oxygenase: Cyagr_0135.
* 6-(Hydroxymethyl)-7,8-dihydropterin => Dihydropteroate. 6-(Hydroxymethyl)-7,8-dihydropterin + 4-Aminobenzoate <=> Dihydropteroate + H2O (R03066, EC 2.5.1.15). Catalysed by dihydropteroate synthase: Cyagr_0812.
* 6-Hydroxymethyl-7,8-dihydropterin diphosphate => Dihydropteroate. 6-Hydroxymethyl-7,8-dihydropterin diphosphate + 4-Aminobenzoate <=> Diphosphate + Dihydropteroate (R03067, EC 2.5.1.15). Catalysed by dihydropteroate synthase: Cyagr_0812.
* Dihydropteroate => Dihydrofolate. ATP + Dihydropteroate + L-Glutamate <=> ADP + Orthophosphate + Dihydrofolate (R02237, EC 6.3.2.12, 6.3.2.17). Catalysed by dihydrofolate synthase / folylpolyglutamate synthase: Cyagr_1340.
* UDP-glucose => UDP-glucuronate. UDP-glucose + H2O + 2 NAD+ <=> UDP-glucuronate + 2 NADH + 2 H+ (R00286, EC 1.1.1.22). Catalysed by UDPglucose 6-dehydrogenase: Cyagr_2148.
* D-Glucuronate => L-Gulonate. L-Gulonate + NADP+ <=> D-Glucuronate + NADPH + H+ (R01481, EC 1.1.1.2). Catalysed by alcohol dehydrogenase (NADP+): Cyagr_1949.
* (2R)-O-Phospho-3-sulfolactate => (2R)-3-Sulfolactate. (2R)-O-Phospho-3-sulfolactate + H2O <=> (2R)-3-Sulfolactate + Orthophosphate (R05789, EC 3.1.3.71). Catalysed by 2-phosphosulfolactate phosphatase: Cyagr_0411.
* 3-Aminopropanal => beta-Alanine. 3-Aminopropanal + NAD+ + H2O <=> beta-Alanine + NADH + H+ (R00904, EC 1.2.1.3). Catalysed by aldehyde dehydrogenase (NAD+): Cyagr_2982.
* 8-Amino-7-(carboxyamino)nonanoate => Dethiobiotin. 8-Amino-7-(carboxyamino)nonanoate + ATP <=> Dethiobiotin + ADP + Orthophosphate (R12934, EC 6.3.3.3). Catalysed by dethiobiotin synthetase: Cyagr_3048.
* gamma-L-Glutamyl-L-cysteine => Glutathione. ATP + gamma-L-Glutamyl-L-cysteine + Glycine <=> ADP + Orthophosphate + Glutathione (R00497, EC 6.3.2.3). Catalysed by glutathione synthase: Cyagr_2840.
* 2-Methyl-6-solanyl-1,4-benzoquinol => Plastoquinol-9. S-Adenosyl-L-methionine + 2-Methyl-6-solanyl-1,4-benzoquinol <=> S-Adenosyl-L-homocysteine + Plastoquinol-9 (R10709, EC 2.1.1.295). Catalysed by MPBQ/MSBQ methyltransferase: Cyagr_1868.
* Chorismate => 4-Amino-4-deoxychorismate. Chorismate + L-Glutamine <=> 4-Amino-4-deoxychorismate + L-Glutamate (R01716, EC 2.6.1.85). Catalysed by para-aminobenzoate synthetase component II: Cyagr_2832; para-aminobenzoate synthetase component I: Cyagr_2532.
* 2-Methyl-6-phytylquinol => 2,3-Dimethyl-5-phytylquinol. 2-Methyl-6-phytylquinol + S-Adenosyl-L-methionine <=> 2,3-Dimethyl-5-phytylquinol + S-Adenosyl-L-homocysteine (R07501, EC 2.1.1.295). Catalysed by MPBQ/MSBQ methyltransferase: Cyagr_1868.
* Heme => Heme O. Heme + H2O + trans,trans-Farnesyl diphosphate <=> Heme O + Diphosphate (R07411, EC 2.5.1.141). Catalysed by heme o synthase: Cyagr_3216.
* Heme O => Heme A. Heme O + H2O + 2 Acceptor <=> Heme A + 2 Reduced acceptor (R07412, EC 1.17.99.9). Catalysed by heme a synthase: Cyagr_3215.
* GTP => 7,8-Dihydroneopterin 3'-triphosphate. GTP + H2O <=> 7,8-Dihydroneopterin 3'-triphosphate + Formate (R00424, EC 3.5.4.16). Catalysed by GTP cyclohydrolase IA: Cyagr_0035.
* 7,8-Dihydroneopterin 3'-triphosphate => 6-Pyruvoyltetrahydropterin. 7,8-Dihydroneopterin 3'-triphosphate <=> 6-Pyruvoyltetrahydropterin + Triphosphate (R04286, EC 4.2.3.12). Catalysed by 6-pyruvoyltetrahydropterin/6-carboxytetrahydropterin synthase: Cyagr_2953, Cyagr_3319.
* 4-Methyl-5-(2-phosphooxyethyl)thiazole + 4-Amino-5-hydroxymethyl-2-methylpyrimidine diphosphate => Thiamin monophosphate. 4-Amino-5-hydroxymethyl-2-methylpyrimidine diphosphate + 4-Methyl-5-(2-phosphooxyethyl)thiazole <=> Diphosphate + Thiamin monophosphate (R03223, EC 2.5.1.3). Catalysed by thiamine-phosphate pyrophosphorylase: Cyagr_1237.
* NAD+ => NADP+. ATP + NAD+ <=> ADP + NADP+ (R00104, EC 2.7.1.23). Catalysed by NAD+ kinase: Cyagr_1242, Cyagr_2877.
* Tetrahydrofolate <=> THF-L-glutamate. ATP + Tetrahydrofolate + L-Glutamate <=> ADP + Orthophosphate + THF-L-glutamate (R00942, EC 6.3.2.17). Catalysed by dihydrofolate synthase / folylpolyglutamate synthase: Cyagr_1340.
* UDP-glucuronate <=> UDP-D-galacturonate (R01385, EC 5.1.3.6). Catalysed by UDP-glucuronate 4-epimerase: Cyagr_2146.
* Enzyme N6-(dihydrolipoyl)lysine <=> Enzyme N6-(lipoyl)lysine. Enzyme N6-(dihydrolipoyl)lysine + NAD+ <=> Enzyme N6-(lipoyl)lysine + NADH + H+ (R07618, EC 1.8.1.4). Catalysed by dihydrolipoyl dehydrogenase: Cyagr_1333.
* L-Methionine => S-Adenosyl-L-methionine. Orthophosphate + Diphosphate + S-Adenosyl-L-methionine <=> ATP + L-Methionine + H2O (R00177, EC 2.5.1.6). Catalysed by S-adenosylmethionine synthetase: Cyagr_1627.
* Cob(I)alamin => Cobamide coenzyme. ATP + Cob(I)alamin <=> Triphosphate + Cobamide coenzyme (R01492, EC 2.5.1.17). Catalysed by cob(I)alamin adenosyltransferase: Cyagr_2056; cob(I)alamin adenosyltransferase: Cyagr_0053, Cyagr_1672.
* L-Cysteine => [Enzyme]-S-sulfanylcysteine. [Enzyme]-cysteine + L-Cysteine <=> [Enzyme]-S-sulfanylcysteine + L-Alanine (R07460, EC 2.8.1.7). Catalysed by cysteine desulfurase: Cyagr_0579, Cyagr_2855.
* Octanoic acid => [Lipoyl-carrier protein E2]-N6-octanoyl-L-lysine. ATP + Octanoic acid + Lipoyl-carrier protein E2 <=> [Lipoyl-carrier protein E2]-N6-octanoyl-L-lysine + AMP + Diphosphate (R12429, EC 6.3.1.20). Catalysed by lipoate---protein ligase: Cyagr_0031.
* THF-polyglutamate <=> THF-polyglutamate. ATP + THF-polyglutamate(n) + L-Glutamate <=> ADP + Orthophosphate + THF-polyglutamate(n+1) (R04241, EC 6.3.2.17). Catalysed by dihydrofolate synthase / folylpolyglutamate synthase: Cyagr_1340.

Other genes on the map
* Cyagr_2123: 2-amino-4-hydroxy-6-hydroxymethyldihydropteridine pyrophosphokinase [K00950; EC 2.7.6.3]

Modules complete in this genome
* Adenine ribonucleotide biosynthesis, IMP => ADP,ATP (M00049)
* Pyrimidine ribonucleotide biosynthesis, UMP => UDP/UTP,CDP/CTP (M00052)
* NAD biosynthesis, aspartate => quinolinate => NAD (M00115)
* Coenzyme A biosynthesis, pantothenate => CoA (M00120)
* Heme biosynthesis, plants and bacteria, glutamate => heme (M00121)
* Biotin biosynthesis, pimeloyl-ACP/CoA => biotin (M00123)
* Pimeloyl-ACP biosynthesis, BioC-BioH pathway, malonyl-ACP => pimeloyl-ACP (M00572)
* Lipoic acid biosynthesis, plants and bacteria, octanoyl-ACP => dihydrolipoyl-E2/H (M00881)
* Molybdenum cofactor biosynthesis, GTP => molybdenum cofactor (M00880)
